One subsystem of importModel (LabFisUFV/lista-GEM), a genome-scale metabolic model of Yarrowia lipolytica CLIB122: 79 reactions and 17 genes.

- 3-oxooctadecanoyl-CoA + CoA → acetyl-CoA + palmitoyl-CoA in the peroxisome. acetyl-CoA C-acyltransferase (palmitoyl-CoA) (EC 2.3.1.16), encoded by YALI0E18568g. Reaction included due to orthology and bidirectional BLAST with S. cerevisiae gene, added by getModelFromHomology
- oxygen + palmitoyl-CoA → hexadec-2-enoyl-CoA + hydrogen peroxide in the peroxisome. acyl-CoA oxidase (hexadecanoyl-CoA) (EC 1.3.3.6), encoded by YALI0D24750g.
- H2O + palmitoyl-CoA → CoA + H+ + palmitate in the peroxisome. peroxisomal acyl-CoA thioesterase (EC 3.1.2.2), encoded by YALI0F14729g. Reaction included due to orthology with S. cerevisiae gene, added by getModelFromHomology
- 3-oxohexacosanoyl-CoA + CoA → acetyl-CoA + tetracosanoyl-CoA in the peroxisome. acetyl-CoA C-acyltransferase (tetracosanoyl-CoA) (EC 2.3.1.16), encoded by YALI0E18568g. Reaction included due to orthology and bidirectional BLAST with S. cerevisiae gene, added by getModelFromHomology
- oxygen + tetracosanoyl-CoA → hydrogen peroxide + trans-tetracos-2-enoyl-CoA in the peroxisome. acyl-CoA oxidase (tetracosanoyl-CoA) (EC 1.3.3.6), encoded by YALI0E32835g or YALI0E06567g or YALI0D24750g or YALI0C23859g or YALI0E27654g or YALI0F10857g. POX2, POX4, POX5
- 3-oxopalmitoyl-CoA + CoA → acetyl-CoA + myristoyl-CoA in the peroxisome. acetyl-CoA C-acyltransferase (myristoyl-CoA) (EC 2.3.1.16), encoded by YALI0E18568g. Reaction included due to orthology and bidirectional BLAST with S. cerevisiae gene, added by getModelFromHomology
- myristoyl-CoA + oxygen → hydrogen peroxide + trans-tetradec-2-enoyl-CoA in the peroxisome. acyl-CoA oxidase (tetradecanoyl-CoA) (EC 1.3.3.6), encoded by YALI0D24750g.
- H2O + myristoyl-CoA → CoA + H+ + myristate in the peroxisome. peroxisomal acyl-CoA thioesterase (EC 3.1.2.2), encoded by YALI0F14729g. Reaction included due to orthology with S. cerevisiae gene, added by getModelFromHomology
- 3-oxotetradecanoyl-CoA + CoA → acetyl-CoA + lauroyl-CoA in the peroxisome. acetyl-CoA C-acyltransferase (lauroyl-CoA) (EC 2.3.1.16), encoded by YALI0E18568g. Reaction included due to orthology and bidirectional BLAST with S. cerevisiae gene, added by getModelFromHomology
- lauroyl-CoA + oxygen → hydrogen peroxide + trans-dodec-2-enoyl-CoA in the peroxisome. acyl-CoA oxidase (dodecanoyl-CoA) (EC 1.3.3.6), encoded by YALI0D24750g.
- H2O + lauroyl-CoA → CoA + H+ + laurate in the peroxisome. peroxisomal acyl-CoA thioesterase (EC 3.1.2.2), encoded by YALI0F14729g. Reaction included due to orthology with S. cerevisiae gene, added by getModelFromHomology
- 3-oxodecanoyl-CoA + CoA → acetyl-CoA + octanoyl-CoA in the peroxisome. acetyl-CoA C-acyltransferase (octanoyl-CoA) (EC 2.3.1.16), encoded by YALI0E18568g. Reaction included due to orthology and bidirectional BLAST with S. cerevisiae gene, added by getModelFromHomology
- H2O + octanoyl-CoA → CoA + H+ + octanoate in the peroxisome. peroxisomal acyl-CoA thioesterase (EC 3.1.2.2), encoded by YALI0F14729g. Reaction included due to orthology with S. cerevisiae gene, added by getModelFromHomology
- octanoyl-CoA + oxygen → hydrogen peroxide + trans-oct-2-enoyl-CoA in the peroxisome. acyl-CoA oxidase (octanoyl-CoA) (EC 1.3.3.6), encoded by YALI0D24750g or YALI0D27654g or YALI0C23859g. POX3, POX4, POX5
- 3-oxolauroyl-CoA + CoA → acetyl-CoA + decanoyl-CoA in the peroxisome. acetyl-CoA C-acyltransferase (decanoyl-CoA) (EC 2.3.1.16), encoded by YALI0E18568g. Reaction included due to orthology and bidirectional BLAST with S. cerevisiae gene, added by getModelFromHomology
- decanoyl-CoA + oxygen → hydrogen peroxide + trans-dec-2-enoyl-CoA in the peroxisome. acyl-CoA oxidase (decanoyl-CoA) (EC 1.3.3.6), encoded by YALI0D24750g.
- decanoyl-CoA + H2O → CoA + decanoate + H+ in the peroxisome. peroxisomal acyl-CoA thioesterase (EC 3.1.2.2), encoded by YALI0F14729g. Reaction included due to orthology with S. cerevisiae gene, added by getModelFromHomology
- hexacosanoyl-CoA + oxygen → hydrogen peroxide + trans-hexacos-2-enoyl-CoA in the peroxisome. acyl-CoA oxidase (hexacosanoyl-CoA) (EC 1.3.3.6), encoded by YALI0D24750g.
- H+ + NADPH + acetoacetyl-ACP → NADP(+) + 3-hydroxybutanoyl-ACP in the mitochondrion. 3-oxoacyl-ACP reductase (3-hydroxybutanoyl-ACP) (EC 1.1.1.100), encoded by YALI0C19965g or YALI0D05929g or YALI0F29975g. Reaction included due to orthology with S. cerevisiae gene, added by getModelFromHomology
- H+ + NADPH + 3-oxo-hexanoyl-ACP → NADP(+) + 3-hydroxyhexanoyl-ACP in the mitochondrion. 3-oxoacyl-ACP reductase (3-hydroxyhexanoyl-ACP) (EC 1.1.1.100), encoded by YALI0C19965g or YALI0D05929g or YALI0F29975g. Reaction included due to orthology with S. cerevisiae gene, added by getModelFromHomology
- H+ + NADPH + 3-oxo-octanoyl-ACP → NADP(+) + 3-hydroxyoctanoyl-ACP in the mitochondrion. 3-oxoacyl-ACP reductase (3-hydroxyoctanoyl-ACP) (EC 1.1.1.100), encoded by YALI0C19965g or YALI0D05929g or YALI0F29975g. Reaction included due to orthology with S. cerevisiae gene, added by getModelFromHomology
- lauroyl-CoA + malonyl-CoA + H+ → CO2 + CoA + 3-oxotetradecanoyl-CoA in the endoplasmic reticulum membrane. elongase I (3-oxotetradecanoyl-CoA) (EC 2.3.1.199), encoded by YALI0B20196g. Reaction included due to bidirectional BLAST with S. cerevisiae gene, added by getModelFromHomology
- H+ + 3-oxotetradecanoyl-CoA + NADPH → NADP(+) + (S)-3-hydroxytetradecanoyl-CoA in the endoplasmic reticulum membrane. B-ketoacyl-CoA reductase ((S)-3-hydroxytetradecanoyl-CoA) (EC 1.1.1.330), encoded by YALI0A06787g. Reaction included due to orthology and bidirectional BLAST with S. cerevisiae gene, added by getModelFromHomology
- (S)-3-hydroxytetradecanoyl-CoA ⇌ H2O + trans-tetradec-2-enoyl-CoA in the endoplasmic reticulum membrane. B-hydroxyacyl-CoA dehydratase (trans-tetradec-2-enoyl-CoA) (EC 4.2.1.134), encoded by YALI0F11935g. Reaction included due to orthology with S. cerevisiae gene, added by getModelFromHomology
- H+ + NADPH + trans-tetradec-2-enoyl-CoA → myristoyl-CoA + NADP(+) in the endoplasmic reticulum membrane. trans-2-enoyl-CoA reductase (n-C14:0CoA) (EC 1.3.1.93), encoded by YALI0A04983g. Reaction included due to orthology with S. cerevisiae gene, added by getModelFromHomology
- malonyl-CoA + H+ + myristoyl-CoA → CO2 + CoA + 3-oxopalmitoyl-CoA in the endoplasmic reticulum membrane. elongase I (3-oxopalmitoyl-CoA) (EC 2.3.1.199), encoded by YALI0B20196g. Reaction included due to bidirectional BLAST with S. cerevisiae gene, added by getModelFromHomology
- H+ + 3-oxopalmitoyl-CoA + NADPH → NADP(+) + (S)-3-hydroxypalmitoyl-CoA in the endoplasmic reticulum membrane. B-ketoacyl-CoA reductase ((S)-3-hydroxypalmitoyl-CoA) (EC 1.1.1.330), encoded by YALI0A06787g. Reaction included due to orthology and bidirectional BLAST with S. cerevisiae gene, added by getModelFromHomology
- (S)-3-hydroxypalmitoyl-CoA ⇌ H2O + trans-hexadec-2-enoyl-CoA in the endoplasmic reticulum membrane. B-hydroxyacyl-CoA dehydratase (trans-hexadec-2-enoyl-CoA) (EC 4.2.1.134), encoded by YALI0F11935g. Reaction included due to orthology with S. cerevisiae gene, added by getModelFromHomology
- H+ + NADPH + trans-hexadec-2-enoyl-CoA → palmitoyl-CoA + NADP(+) in the endoplasmic reticulum membrane. trans-2-enoyl-CoA reductase (n-C16:0CoA) (EC 1.3.1.93), encoded by YALI0A04983g. Reaction included due to orthology with S. cerevisiae gene, added by getModelFromHomology
- malonyl-CoA + H+ + palmitoyl-CoA → CO2 + CoA + 3-oxooctadecanoyl-CoA in the endoplasmic reticulum membrane. elongase II (3-oxooctadecanoyl-CoA) (EC 2.3.1.199), encoded by YALI0B20196g. Reaction included due to bidirectional BLAST with S. cerevisiae gene, added by getModelFromHomology
- H+ + 3-oxooctadecanoyl-CoA + NADPH → NADP(+) + 3-hydroxyoctadecanoyl-CoA in the endoplasmic reticulum membrane. B-ketoacyl-CoA reductase (3-hydroxyoctadecanoyl-CoA) (EC 1.1.1.330), encoded by YALI0A06787g. Reaction included due to orthology and bidirectional BLAST with S. cerevisiae gene, added by getModelFromHomology
- 3-hydroxyoctadecanoyl-CoA ⇌ H2O + trans-octadec-2-enoyl-CoA in the endoplasmic reticulum membrane. B-hydroxyacyl-CoA dehydratase (trans-octadec-2-enoyl-CoA) (EC 4.2.1.134), encoded by YALI0F11935g. Reaction included due to orthology with S. cerevisiae gene, added by getModelFromHomology
- H+ + NADPH + trans-octadec-2-enoyl-CoA → stearoyl-CoA + NADP(+) in the endoplasmic reticulum membrane. trans-2-enoyl-CoA reductase (n-C18:0CoA) (EC 1.3.1.93), encoded by YALI0A04983g. Reaction included due to orthology with S. cerevisiae gene, added by getModelFromHomology
- malonyl-CoA + H+ + stearoyl-CoA → CO2 + CoA + 3-oxoicosanoyl-CoA in the endoplasmic reticulum membrane. elongase II or III (3-oxoicosanoyl-CoA) (EC 2.3.1.199), encoded by YALI0B20196g. Reaction included due to orthology and bidirectional BLAST with S. cerevisiae gene, added by getModelFromHomology
- H+ + 3-oxoicosanoyl-CoA + NADPH → NADP(+) + 3-hydroxyicosanoyl-CoA in the endoplasmic reticulum membrane. B-ketoacyl-CoA reductase (3-hydroxyicosanoyl-CoA) (EC 1.1.1.330), encoded by YALI0A06787g. Reaction included due to orthology and bidirectional BLAST with S. cerevisiae gene, added by getModelFromHomology
- 3-hydroxyicosanoyl-CoA ⇌ H2O + trans-icos-2-enoyl-CoA in the endoplasmic reticulum membrane. B-hydroxyacyl-CoA dehydratase (trans-icos-2-enoyl-CoA) (EC 4.2.1.134), encoded by YALI0F11935g. Reaction included due to orthology with S. cerevisiae gene, added by getModelFromHomology
- H+ + NADPH + trans-icos-2-enoyl-CoA → icosanoyl-CoA + NADP(+) in the endoplasmic reticulum membrane. trans-2-enoyl-CoA reductase (n-C20:0CoA) (EC 1.3.1.93), encoded by YALI0A04983g. Reaction included due to orthology with S. cerevisiae gene, added by getModelFromHomology
- malonyl-CoA + H+ + icosanoyl-CoA → CO2 + CoA + 3-oxodocosanoyl-CoA in the endoplasmic reticulum membrane. elongase II or III (3-oxodocosanoyl-CoA) (EC 2.3.1.199), encoded by YALI0B20196g. Reaction included due to orthology and bidirectional BLAST with S. cerevisiae gene, added by getModelFromHomology
- H+ + 3-oxodocosanoyl-CoA + NADPH → NADP(+) + 3-hydroxydocosanoyl-CoA in the endoplasmic reticulum membrane. B-ketoacyl-CoA reductase (3-hydroxydocosanoyl-CoA) (EC 1.1.1.330), encoded by YALI0A06787g. Reaction included due to orthology and bidirectional BLAST with S. cerevisiae gene, added by getModelFromHomology
- 3-hydroxydocosanoyl-CoA ⇌ H2O + trans-docos-2-enoyl-CoA in the endoplasmic reticulum membrane. B-hydroxyacyl-CoA dehydratase (trans-docos-2-enoyl-CoA) (EC 4.2.1.134), encoded by YALI0F11935g. Reaction included due to orthology with S. cerevisiae gene, added by getModelFromHomology
- H+ + NADPH + trans-docos-2-enoyl-CoA → docosanoyl-CoA + NADP(+) in the endoplasmic reticulum membrane. trans-2-enoyl-CoA reductase (n-C22:0CoA) (EC 1.3.1.93), encoded by YALI0A04983g. Reaction included due to orthology with S. cerevisiae gene, added by getModelFromHomology
- malonyl-CoA + H+ + docosanoyl-CoA → CO2 + CoA + 3-oxotetracosanoyl-CoA in the endoplasmic reticulum membrane. elongase II or III (3-oxotetracosanoyl-CoA) (EC 2.3.1.199), encoded by YALI0B20196g. Reaction included due to orthology and bidirectional BLAST with S. cerevisiae gene, added by getModelFromHomology
- H+ + 3-oxotetracosanoyl-CoA + NADPH → NADP(+) + 3-hydroxytetracosanoyl-CoA in the endoplasmic reticulum membrane. B-ketoacyl-CoA reductase (3-hydroxytetracosanoyl-CoA) (EC 1.1.1.330), encoded by YALI0A06787g. Reaction included due to orthology and bidirectional BLAST with S. cerevisiae gene, added by getModelFromHomology
- 3-hydroxytetracosanoyl-CoA ⇌ H2O + trans-tetracos-2-enoyl-CoA in the endoplasmic reticulum membrane. B-hydroxyacyl-CoA dehydratase (trans-tetracos-2-enoyl-CoA) (EC 4.2.1.134), encoded by YALI0F11935g. Reaction included due to orthology with S. cerevisiae gene, added by getModelFromHomology
- H+ + NADPH + trans-tetracos-2-enoyl-CoA → tetracosanoyl-CoA + NADP(+) in the endoplasmic reticulum membrane. trans-2-enoyl-CoA reductase (n-C24:0CoA) (EC 1.3.1.93), encoded by YALI0A04983g. Reaction included due to orthology with S. cerevisiae gene, added by getModelFromHomology
- malonyl-CoA + H+ + tetracosanoyl-CoA → CO2 + CoA + 3-oxohexacosanoyl-CoA in the endoplasmic reticulum membrane. elongase III (3-oxohexacosanoyl-CoA) (EC 2.3.1.199), encoded by YALI0B20196g. Reaction included due to orthology and bidirectional BLAST with S. cerevisiae gene, added by getModelFromHomology
- H+ + 3-oxohexacosanoyl-CoA + NADPH → NADP(+) + (S)-3-hydroxyhexacosanoyl-CoA in the endoplasmic reticulum membrane. B-ketoacyl-CoA reductase ((S)-3-hydroxyhexacosanoyl-CoA) (EC 1.1.1.330), encoded by YALI0A06787g. Reaction included due to orthology and bidirectional BLAST with S. cerevisiae gene, added by getModelFromHomology
- (S)-3-hydroxyhexacosanoyl-CoA ⇌ H2O + trans-hexacos-2-enoyl-CoA in the endoplasmic reticulum membrane. B-hydroxyacyl-CoA dehydratase (trans-hexacos-2-enoyl-CoA) (EC 4.2.1.134), encoded by YALI0F11935g. Reaction included due to orthology with S. cerevisiae gene, added by getModelFromHomology
- H+ + NADPH + trans-hexacos-2-enoyl-CoA → NADP(+) + hexacosanoyl-CoA in the endoplasmic reticulum membrane. trans-2-enoyl-CoA reductase (n-C26:0CoA) (EC 1.3.1.93), encoded by YALI0A04983g. Reaction included due to orthology with S. cerevisiae gene, added by getModelFromHomology
- H+ + stearoyl-CoA + oxygen + NADH → 2 H2O + NAD + oleoyl-CoA in the endoplasmic reticulum membrane. stearoyl-CoA desaturase (n-C18:0CoA - n-C18:1CoA), ER membrane (EC 1.14.19.1), encoded by YALI0C05951g. Reaction included due to orthology and bidirectional BLAST with S. cerevisiae gene, added by getModelFromHomology
- H+ + palmitoyl-CoA + oxygen + NADH → 2 H2O + palmitoleoyl-CoA + NAD in the endoplasmic reticulum membrane. palmitoyl-CoA desaturase (n-C16:0CoA - n-C16:1CoA), ER membrane (EC 1.14.19.1), encoded by YALI0C05951g. Reaction included due to orthology and bidirectional BLAST with S. cerevisiae gene, added by getModelFromHomology
- H2O + palmitoleoyl-CoA → CoA + H+ + palmitoleate in the peroxisome. peroxisomal acyl-CoA thioesterase (16:1) (EC 3.1.2.2), encoded by YALI0F14729g. Reaction included due to orthology with S. cerevisiae gene, added by getModelFromHomology
- H2O + oleoyl-CoA → CoA + H+ + oleate in the peroxisome. peroxisomal acyl-CoA thioesterase (18:1) (EC 3.1.2.2), encoded by YALI0F14729g. Reaction included due to orthology with S. cerevisiae gene, added by getModelFromHomology
- oxygen + palmitoleoyl-CoA → hydrogen peroxide + trans-2,cis-9-hexadecadienoyl-CoA in the peroxisome. acyl-CoA oxidase (palmitoleoyl-CoA) (EC 1.3.3.6), encoded by YALI0E32835g or YALI0E06567g or YALI0D24750g or YALI0C23859g or YALI0E27654g or YALI0F10857g. POX2, POX4, POX5
- oleoyl-CoA + oxygen → hydrogen peroxide + trans-2,cis-9-octadecadienoyl-CoA in the peroxisome. acyl-CoA oxidase (oleoyl-CoA) (EC 1.3.3.6), encoded by YALI0E32835g or YALI0E06567g or YALI0D24750g or YALI0C23859g or YALI0E27654g or YALI0F10857g. POX2, POX4, POX5
- CoA + acetoacetyl-CoA → 2 acetyl-CoA in the peroxisome. acetyl-CoA C-acyltransferase (acetyl-CoA) (EC 2.3.1.16), encoded by YALI0E18568g. Reaction included due to orthology and bidirectional BLAST with S. cerevisiae gene, added by getModelFromHomology
- CoA + 3-oxohexanoyl-CoA → acetyl-CoA + butanoyl-CoA in the peroxisome. acetyl-CoA C-acyltransferase (butanoyl-CoA) (EC 2.3.1.16), encoded by YALI0E18568g. Reaction included due to orthology and bidirectional BLAST with S. cerevisiae gene, added by getModelFromHomology
- H2O + butanoyl-CoA → CoA + H+ + butyrate in the peroxisome. peroxisomal acyl-CoA thioesterase (4:0) (EC 3.1.2.2), encoded by YALI0F14729g. Reaction included due to orthology with S. cerevisiae gene, added by getModelFromHomology
- oxygen + butanoyl-CoA → hydrogen peroxide + trans-but-2-enoyl-CoA in the peroxisome. acyl-CoA oxidase (butanoyl-CoA) (EC 1.3.3.6), encoded by YALI0D24750g or YALI0D27654g or YALI0C23859g. POX3, POX4, POX5
- CoA + 3-oxooctanoyl-CoA → acetyl-CoA + hexanoyl-CoA in the peroxisome. acetyl-CoA C-acyltransferase (hexanoyl-CoA) (EC 2.3.1.16), encoded by YALI0E18568g. Reaction included due to orthology and bidirectional BLAST with S. cerevisiae gene, added by getModelFromHomology
- H2O + hexanoyl-CoA → CoA + H+ + hexanoate in the peroxisome. peroxisomal acyl-CoA thioesterase (6:0) (EC 3.1.2.2), encoded by YALI0F14729g. Reaction included due to orthology with S. cerevisiae gene, added by getModelFromHomology
- oxygen + hexanoyl-CoA → hydrogen peroxide + trans-hex-2-enoyl-CoA in the peroxisome. acyl-CoA oxidase (hexanoyl-CoA) (EC 1.3.3.6), encoded by YALI0D24750g or YALI0D27654g or YALI0C23859g. POX3, POX4, POX5
- CoA + 3-oxoicosanoyl-CoA → acetyl-CoA + stearoyl-CoA in the peroxisome. acetyl-CoA C-acyltransferase (stearoyl-CoA) (EC 2.3.1.16), encoded by YALI0E18568g. Reaction included due to orthology and bidirectional BLAST with S. cerevisiae gene, added by getModelFromHomology
- oxygen + stearoyl-CoA → hydrogen peroxide + trans-octadec-2-enoyl-CoA in the peroxisome. acyl-CoA oxidase (octadecanoyl-CoA) (EC 1.3.3.6), encoded by YALI0D24750g.
- H2O + stearoyl-CoA → CoA + H+ + stearate in the peroxisome. peroxisomal acyl-CoA thioesterase (EC 3.1.2.2), encoded by YALI0F14729g. Reaction included due to orthology with S. cerevisiae gene, added by getModelFromHomology
- CoA + 3-oxodocosanoyl-CoA → acetyl-CoA + icosanoyl-CoA in the peroxisome. acetyl-CoA C-acyltransferase (icosanoyl-CoA) (EC 2.3.1.16), encoded by YALI0E18568g. Reaction included due to orthology and bidirectional BLAST with S. cerevisiae gene, added by getModelFromHomology
- oxygen + icosanoyl-CoA → hydrogen peroxide + trans-icos-2-enoyl-CoA in the peroxisome. acyl-CoA oxidase (icosanoyl-CoA) (EC 1.3.3.6), encoded by YALI0E32835g or YALI0E06567g or YALI0D24750g or YALI0C23859g or YALI0E27654g or YALI0F10857g. POX2, POX4, POX5
- CoA + 3-oxotetracosanoyl-CoA → acetyl-CoA + docosanoyl-CoA in the peroxisome. acetyl-CoA C-acyltransferase (docosanoyl-CoA) (EC 2.3.1.16), encoded by YALI0E18568g. Reaction included due to orthology and bidirectional BLAST with S. cerevisiae gene, added by getModelFromHomology
- oxygen + docosanoyl-CoA → hydrogen peroxide + trans-docos-2-enoyl-CoA in the peroxisome. acyl-CoA oxidase (docosanoyl-CoA) (EC 1.3.3.6), encoded by YALI0E32835g or YALI0E06567g or YALI0D24750g or YALI0C23859g or YALI0E27654g or YALI0F10857g. POX2, POX4, POX5
- CoA + 3-oxo-cis-hexadec-9-enoyl-CoA → acetyl-CoA + cis-tetradec-7-enoyl-CoA in the peroxisome. acetyl-CoA C-acyltransferase (cis-tetradec-7-enoyl-CoA) (EC 2.3.1.16), encoded by YALI0E18568g. Reaction included due to orthology and bidirectional BLAST with S. cerevisiae gene, added by getModelFromHomology
- oxygen + cis-tetradec-7-enoyl-CoA → hydrogen peroxide + trans-2,cis-7-tetradecadienoyl-CoA in the peroxisome. acyl-CoA oxidase (cis-tetradec-7-enoyl-CoA) (EC 1.3.3.6), encoded by YALI0E32835g or YALI0E06567g or YALI0D24750g or YALI0C23859g or YALI0E27654g or YALI0F10857g. POX2, POX4, POX5
- CoA + 3-oxo-cis-tetradec-7-enoyl-CoA → acetyl-CoA + cis-dodec-5-enoyl-CoA in the peroxisome. acetyl-CoA C-acyltransferase (cis-dodec-5-enoyl-CoA) (EC 2.3.1.16), encoded by YALI0E18568g. Reaction included due to orthology and bidirectional BLAST with S. cerevisiae gene, added by getModelFromHomology
- oxygen + cis-dodec-5-enoyl-CoA → hydrogen peroxide + trans-2,cis-5-dodecadienoyl-CoA in the peroxisome. acyl-CoA oxidase (cis-dodec-5-enoyl-CoA) (EC 1.3.3.6), encoded by YALI0E32835g or YALI0E06567g or YALI0D24750g or YALI0C23859g or YALI0E27654g or YALI0F10857g. POX2, POX4, POX5
- CoA + 3-oxo-cis-dodec-5-enoyl-CoA → acetyl-CoA + cis-dec-3-enoyl-CoA in the peroxisome. acetyl-CoA C-acyltransferase (cis-dec-3-enoyl-CoA) (EC 2.3.1.16), encoded by YALI0E18568g. Reaction included due to orthology and bidirectional BLAST with S. cerevisiae gene, added by getModelFromHomology
- CoA + 3-oxo-cis-octadec-9-enoyl-CoA → acetyl-CoA + cis-hexadec-7-enoyl-CoA in the peroxisome. acetyl-CoA C-acyltransferase (cis-hexadec-7-enoyl-CoA) (EC 2.3.1.16), encoded by YALI0E18568g. Reaction included due to orthology and bidirectional BLAST with S. cerevisiae gene, added by getModelFromHomology
- oxygen + cis-hexadec-7-enoyl-CoA → hydrogen peroxide + trans-2,cis-7-hexadecadienoyl-CoA in the peroxisome. acyl-CoA oxidase (cis-hexadec-7-enoyl-CoA) (EC 1.3.3.6), encoded by YALI0E32835g or YALI0E06567g or YALI0D24750g or YALI0C23859g or YALI0E27654g or YALI0F10857g. POX2, POX4, POX5
- CoA + 3-oxo-cis-hexadec-7-enoyl-CoA → acetyl-CoA + cis-tetradec-5-enoyl-CoA in the peroxisome. acetyl-CoA C-acyltransferase (cis-tetradec-5-enoyl-CoA) (EC 2.3.1.16), encoded by YALI0E18568g. Reaction included due to orthology and bidirectional BLAST with S. cerevisiae gene, added by getModelFromHomology
- oxygen + cis-tetradec-5-enoyl-CoA → hydrogen peroxide + trans-2,cis-5-tetradecadienoyl-CoA in the peroxisome. acyl-CoA oxidase (cis-tetradec-5-enoyl-CoA) (EC 1.3.3.6), encoded by YALI0E32835g or YALI0E06567g or YALI0D24750g or YALI0C23859g or YALI0E27654g or YALI0F10857g. POX2, POX4, POX5
- CoA + 3-oxo-cis-tetradec-5-enoyl-CoA → acetyl-CoA + cis-dodec-3-enoyl-CoA in the peroxisome. acetyl-CoA C-acyltransferase (cis-dodec-3-enoyl-CoA) (EC 2.3.1.16), encoded by YALI0E18568g. Reaction included due to orthology and bidirectional BLAST with S. cerevisiae gene, added by getModelFromHomology

Subsystem: Biosynthesis of unsaturated fatty acids